Sulfur metabolism in Helicobacter mustelae (strain ATCC 43772 / LMG 18044 / NCTC 12198 / 12198)
Subsystem of Path2Models BMID000000141355, a genome-scale metabolic model of Helicobacter mustelae (strain ATCC 43772 / LMG 18044 / NCTC 12198 / 12198). It holds 5 reactions and 3 genes.
The model assigns no subsystems; reactions are grouped by the KEGG pathway of their KEGG reaction, so a group may be only a fragment of its pathway. Arrows are two-way because the pipeline did not curate directions.

1. thiosulfate:cyanide sulfurtranserase, EC 2.8.1.1
   H(+) + hydrogen cyanide + trioxidosulfanidosulfate(1-) ⇌ H(+) + isothiocyanic acid + HSO(3)(-)  (intracellular)
   Genes: MetaCyc_GJBK_51_MONOMER

2. ATP:adenylylsulfate 3'-phosphotransferase, EC 2.7.1.25
   H(+) + 3'-phosphoadenosine-5'-phosphosulfate + ADP ⇌ adenosine 5'-phosphosulfate + ATP  (intracellular)
   Genes: MetaCyc_GJBK_1383_MONOMER

3. ATP:sulfate adenylyltransferase, EC 2.7.7.4
   H(+) + ATP + sulfate ⇌ diphosphate(3-) + adenosine 5'-phosphosulfate  (intracellular)
   Genes: HMU13500 or MetaCyc_GJBK_1383_MONOMER

4. ADP:sulfate adenylyltransferase, EC 2.7.7.5
   H(+) + sulfate + ADP ⇌ adenosine 5'-phosphosulfate + phosphate  (intracellular)
   Genes: HMU13500

5. Adenylylsulfate sulfohydrolase, EC 3.6.2.1
   H2O + adenosine 5'-phosphosulfate ⇌ 2 H(+) + AMP + sulfate  (intracellular)
   Genes: HMU13500